One subsystem of blankName (saracardoso/Metabolic_Models), a genome-scale metabolic model of Homo sapiens: 29 reactions and 23 genes.

1. MAR01945, EC 1.14.99.9
   H+ + NADPH + O2 + pregnenolone => 17alpha-hydroxypregnenolone + H2O + NADP+  (endoplasmic reticulum)
   Genes: CYP17A1 Closed in the default model.

2. MAR01960, EC 1.14.99.-
   17alpha-hydroxypregnenolone + NADPH + O2 => acetate + dehydroepiandrosterone + H2O + NADP+  (endoplasmic reticulum)
   Genes: CYP17A1 or BCO2
   Evidence: PMID 7578007, 10049998, 7578007, 10049998 Closed in the default model.

3. MAR01968, EC 1.1.1.145
   dehydroepiandrosterone + NAD+ => 5-androstene-3,17-dione + H+ + NADH  (endoplasmic reticulum)
   Genes: HSD3B1 or HSD3B2

4. MAR01971, EC 5.3.3.1
   5-androstene-3,17-dione + H+ + NAD+ => 4-androstene-3,17-dione + NADH  (endoplasmic reticulum)
   Genes: HSD3B1 or HSD3B2
   Evidence: PMID 2243100, 9536209

5. MAR01974, EC 1.1.1.62, 1.1.1.64
   4-androstene-3,17-dione + H+ + NADPH => NADP+ + testosterone  (endoplasmic reticulum)
   Genes: HSD17B6 or HSD17B2 or HSD17B1 or HSD17B3 or HSD17B7 or HSD17B12 or AKR1C3 or HSD17B11 or HSD17B8
   Evidence: PMID 10049998 Closed in the default model.

6. MAR01977, EC 1.3.1.22
   H+ + NADPH + testosterone => 5-alpha-dihydrotestosterone + NADP+  (endoplasmic reticulum)
   Genes: SRD5A3 or SRD5A1 or SRD5A2
   Evidence: PMID 2339109, 1944596, 9208814, 17986282, 9536209

7. MAR02015, EC 1.3.1.22
   4-androstene-3,17-dione + H+ + NADPH <=> 5alpha-androstane-3,17-dione + NADP+  (endoplasmic reticulum)
   Genes: SRD5A3 or SRD5A1 or SRD5A2

8. MAR02017, EC 1.1.1.209, 1.1.1.213, 1.1.1.50
   5alpha-androstane-3,17-dione + H+ + NADH => androsterone + NAD+  (endoplasmic reticulum)
   Genes: AKR1C2 or AKR1C1 or AKR1C3 or AKR1C4

9. MAR02019, EC 1.1.1.209, 1.1.1.213, 1.1.1.50
   5alpha-androstane-3,17-dione + H+ + NADPH => androsterone + NADP+  (endoplasmic reticulum)
   Genes: AKR1C2 or AKR1C1 or AKR1C3 or AKR1C4 Closed in the default model.

10. MAR02020, EC 3.1.6.2
   androsterone sulfate + H2O <=> androsterone + H+ + sulfate  (cytosol)
   Genes: STS
   Evidence: PMID 2969800

11. MAR02025, EC 3.1.6.2
   5-alpha-dihydrotestosterone + H+ + sulfate <=> 5alpha-dihydrotestosterone-sulfate + H2O  (cytosol)
   Genes: STS
   Evidence: PMID 11886493

12. MAR01944, EC 1.14.99.9
   H+ + NADPH + O2 + pregnenolone => 17alpha-hydroxypregnenolone + H2O + NADP+  (cytosol)
   Genes: CYP17A1
   Evidence: PMID 10406467

13. MAR01958, EC 4.1.2.30
   17alpha-hydroxypregnenolone + 2 H+ + 2 NADPH + O2 => acetaldehyde + dehydroepiandrosterone + 2 H2O + 2 NADP+  (cytosol)
   Genes: CYP17A1
   Evidence: PMID 10406467, 9536209 Closed in the default model.

14. MAR01967, EC 1.1.1.145
   dehydroepiandrosterone + NAD+ => 5-androstene-3,17-dione + H+ + NADH  (cytosol)
   Genes: HSD3B1 or HSD3B2

15. MAR01970, EC 5.3.3.1
   5-androstene-3,17-dione + H+ + NAD+ => 4-androstene-3,17-dione + NADH  (cytosol)
   Genes: HSD3B1 or HSD3B2
   Evidence: PMID 2243100, 9536209

16. MAR01973, EC 1.1.1.62, 1.1.1.64
   4-androstene-3,17-dione + H+ + NADPH => NADP+ + testosterone  (cytosol)
   Genes: HSD17B6 or HSD17B2 or HSD17B1 or HSD17B3 or HSD17B7 or HSD17B12 or AKR1C3 or HSD17B11 or HSD17B8
   Evidence: PMID 2197970, 8547185, 8075637, 9536209, 10049998 Closed in the default model.

17. MAR01976, EC 1.3.1.22
   H+ + NADPH + testosterone => 5-alpha-dihydrotestosterone + NADP+  (cytosol)
   Genes: SRD5A3 or SRD5A1 or SRD5A2
   Evidence: PMID 2339109, 1944596, 9208814, 17986282, 9536209

18. MAR01978, EC 1.1.1.50
   5-alpha-dihydrotestosterone + H+ + NADPH <=> 5alpha-androstane-3alpha,17beta-diol + NADP+  (cytosol)
   Genes: AKR1C4
   Evidence: PMID 11134149, 10487690

19. MAR02014, EC 1.3.1.3, 1.3.99.6
   4-androstene-3,17-dione + H+ + NADPH <=> 5alpha-androstane-3,17-dione + NADP+  (cytosol)
   Genes: AKR1D1

20. MAR02016, EC 1.1.1.209, 1.1.1.213, 1.1.1.50
   5alpha-androstane-3,17-dione + H+ + NADH => androsterone + NAD+  (cytosol)
   Genes: AKR1C2 or AKR1C1 or AKR1C3 or AKR1C4 Closed in the default model.

21. MAR02018, EC 1.1.1.209, 1.1.1.213, 1.1.1.50
   5alpha-androstane-3,17-dione + H+ + NADPH => androsterone + NADP+  (cytosol)
   Genes: AKR1C2 or AKR1C1 or AKR1C3 or AKR1C4 Closed in the default model.

22. MAR01969, EC 2.8.2.4
   dehydroepiandrosterone + PAPS => dehydroepiandrosterone sulfate + H+ + PAP  (cytosol)
   Genes: SULT1E1
   Evidence: PMID 7589785, 10049998 Closed in the default model.

23. MAR01959, EC 1.14.99.-
   17alpha-hydroxypregnenolone + NADPH + O2 => acetate + dehydroepiandrosterone + H2O + NADP+  (cytosol)
   Genes: CYP17A1 or BCO2
   Evidence: PMID 7578007, 10049998, 7578007, 10049998 Closed in the default model.

24. MAR01962, EC 2.8.2.2
   17alpha-hydroxypregnenolone + PAPS => 17alpha-hydroxypregnenolone sulfate + H+ + PAP  (cytosol)
   Genes: SULT2B1
   Evidence: PMID 1606923, 10049998

25. MAR01963, EC 3.1.6.2
   17alpha-hydroxypregnenolone sulfate + H2O => 17alpha-hydroxypregnenolone + H+ + sulfate  (cytosol)
   Genes: STS
   Evidence: PMID 1606923, 10049998 Closed in the default model.

26. MAR01982, EC 1.1.1.145
   17alpha-hydroxypregnenolone + NAD+ => H+ + NADH + pregn-5-ene-3,20-dione-17-ol  (cytosol)
   Genes: HSD3B1 or HSD3B2
   Evidence: PMID 2243100, 2770297, 1944309, 12832414 Closed in the default model.

27. MAR01983, EC 5.3.3.1
   pregn-5-ene-3,20-dione-17-ol => 17alpha-hydroxyprogesterone  (cytosol)
   Genes: HSD3B1 or HSD3B2
   Evidence: PMID 2243100 Closed in the default model.

28. MAR01952, EC 2.8.2.2
   PAPS + pregnenolone => H+ + PAP + pregnenolone sulfate  (cytosol)
   Genes: SULT2B1

29. MAR01953, EC 3.1.6.2
   H2O + pregnenolone sulfate => H+ + pregnenolone + sulfate  (cytosol)
   Genes: STS
   Evidence: PMID 10049998, 1606923 Closed in the default model.

Subsystem: Androgen metabolism